# Biosynthesis of various plant secondary metabolites - Helicobacter pylori F32
KEGG pathway heq00999
Organism: Helicobacter pylori F32 (Prokaryotes > Bacteria > Campylobacterota > Helicobacter)
Projected from a reference pathway through KEGG orthologs, so not all of it need apply to this organism.
Class: Metabolism > Biosynthesis of other secondary metabolites

## Reactions
* L-Methionine => S-Adenosyl-L-methionine. Orthophosphate + Diphosphate + S-Adenosyl-L-methionine <=> ATP + L-Methionine + H2O (R00177, EC 2.5.1.6). Catalysed by S-adenosylmethionine synthetase: metK (HPF32_0205).
* 3-Dehydroshikimate => 3,5-Dehydroshikimate. 3-Dehydroshikimate + NADP+ <=> 3,5-Dehydroshikimate + NADPH + H+ (R12885, EC 1.1.1.25). Catalysed by shikimate dehydrogenase: aroE (HPF32_1179).
